Cardiolipin Biosynthesis CL(10:0/a-13:0/18:0/18:0) (SMP0179253, PW180945)

Organism: Homo sapiens
Category: Metabolic

Summary:
Cardiolipin (CL) is an important component of the inner mitochondrial membrane where it constitutes about 20% of the total lipid composition. It is essential for the optimal function of numerous enzymes that are involved in mitochondrial energy metabolism (Wikipedia). Cardiolipin biosynthesis occurs mainly in the mitochondria, but there also exists an alternative synthesis route for CDP-diacylglycerol that takes place in the endoplasmic reticulum. This second route may supplement this pathway. All membrane-localized enzymes are coloured dark green in the image. First, dihydroxyacetone phosphate (or glycerone phosphate) from glycolysis is used by the cytosolic enzyme glycerol-3-phosphate dehydrogenase [NAD(+)] to synthesize sn-glycerol 3-phosphate. Second, the mitochondrial outer membrane enzyme glycerol-3-phosphate acyltransferase esterifies an acyl-group to the sn-1 position of sn-glycerol 3-phosphate to form 1-acyl-sn-glycerol 3-phosphate (lysophosphatidic acid or LPA). Third, the enzyme 1-acyl-sn-glycerol-3-phosphate acyltransferase converts LPA into phosphatidic acid (PA or 1,2-diacyl-sn-glycerol 3-phosphate) by esterifying an acyl-group to the sn-2 position of the glycerol backbone. PA is then transferred to the inner mitochondrial membrane to continue cardiolipin synthesis. Fourth, magnesium-dependent phosphatidate cytidylyltransferase catalyzes the conversion of PA into CDP-diacylglycerol. Fifth, CDP-diacylglycerol--glycerol-3-phosphate 3-phosphatidyltransferase synthesizes phosphatidylglycerophosphate (PGP). Sixth, phosphatidylglycerophosphatase and protein-tyrosine phosphatase dephosphorylates PGP to form phosphatidylglycerol (PG). Last, cardiolipin synthase catalyzes the synthesis of cardiolipin by transferring a phosphatidyl group from a second CDP-diacylglycerol to PG. It requires a divalent metal cation cofactor.

Proteins:
Glycerol-3-phosphate dehydrogenase [NAD(+)], cytoplasmic (GPD1, P21695); 1-Acyl-sn-glycerol-3-phosphate acyltransferase epsilon (AGPAT5, Q9NUQ2); Phosphatidate cytidylyltransferase 2 (CDS2, O95674); CDP-diacylglycerol--glycerol-3-phosphate 3-phosphatidyltransferase, mitochondrial (PGS1, Q32NB8); Phosphatidylglycerophosphatase and protein-tyrosine phosphatase 1 (PTPMT1, Q8WUK0); Cardiolipin synthase (CRLS1, Q9UJA2); Glycerol-3-phosphate acyltransferase

Genes in the diagram:
GPAM

Metabolites:
Anteisotridecanoyl-CoA; CDP-DG(18:0/18:0); Coenzyme A; Cytidine monophosphate; Cytidine triphosphate; Decanoyl-CoA; Dihydroxyacetone phosphate; Glycerol 3-phosphate; Hydrogen Ion; LysoPA(10:0/0:0); NAD; NADH; PA(10:0/a-13:0); PG(16:0/16:0); Phosphate; Pyrophosphate; Water

Reactions among these elements:
1. Dihydroxyacetone phosphate + NADH => Glycerol 3-phosphate + NAD; catalysed by Glycerol-3-phosphate dehydrogenase [NAD(+)], cytoplasmic (GPD1)
2. Decanoyl-CoA + Glycerol 3-phosphate => Coenzyme A + LysoPA(10:0/0:0); catalysed by Glycerol-3-phosphate acyltransferase (GPAM), glycerol-3-phosphate acyltransferase
3. LysoPA(10:0/0:0) + Anteisotridecanoyl-CoA => Coenzyme A + PA(10:0/a-13:0); catalysed by 1-Acyl-sn-glycerol-3-phosphate acyltransferase epsilon

References:
PMID 16678169, PMID 21173190, PMID 22409430, PMID 16460752, PMID 24549054, PMID 7772607, PMID 14702039, PMID 17974005